One subsystem of filtered-Reactions.tbl (DriesClose/Validation-PaRMMoSaHN), a genome-scale metabolic model of an organism or community that the file does not name: 8 reactions and 4 genes.

1. ATP:D-glucose 6-phosphotransferase, EC 2.7.1.1, 2.7.1.2
   D-Glucose + ATP -> H+ + ADP + D-glucose-6-phosphate  (cytosol)
   Genes: BPNJPA_02350 or BPNJPA_04840

2. alpha-D-Glucose 1-phosphate 1,6-phosphomutase, EC 5.4.2.2, 2.7.5.1
   Glucose-1-phosphate <-> D-glucose-6-phosphate  (cytosol)
   Genes: BPNJPA_01295

3. D-Ribose 1,5-phosphomutase, EC 5.4.2.7, 2.7.5.6
   Ribose 1-phosphate <-> ribose-5-phosphate  (cytosol)
   Genes: BPNJPA_00425 or BPNJPA_01295

4. ATP:beta-D-glucose 6-phosphotransferase, EC 2.7.1.1, 2.7.1.2
   beta-D-Glucose + ATP -> H+ + ADP + beta-D-Glucose 6-phosphate  (cytosol)
   Genes: BPNJPA_02350 or BPNJPA_04840

5. alpha-D-glucose 1,6-phosphomutase, EC 5.4.2.2, 2.7.5.1
   Glucose-1-phosphate <-> beta-D-Glucose 6-phosphate  (cytosol)
   Genes: BPNJPA_01295

6. alpha-D-Hexose 1-phosphate 1,6-phosphomutase, EC 5.4.2.2, 2.7.5.1
   alpha-D-Hexose 1-phosphate <-> alpha-D-Hexose 6-phosphate  (cytosol)
   Genes: BPNJPA_01295

7. D-Ribose 1,5-phosphomutase, EC 5.4.2.7, 2.7.5.6
   Ribose 1-phosphate <-> alpha-D-Ribose 5-phosphate  (cytosol)
   Genes: BPNJPA_00425 or BPNJPA_01295

8. ATP:alpha-D-glucose 6-phosphotransferase, EC 2.7.1.1, 2.7.1.2
   ATP + ALPHA-D-GLUCOSE -> H+ + ADP + 6-O-phosphonato-alpha-D-glucopyranose  (cytosol)
   Genes: BPNJPA_02350 or BPNJPA_04840

Subsystem: glucose and glucose-1-phosphate degradation